Carbon metabolism - Glycine soja (wild soybean)
KEGG pathway gsj01200
Organism: Glycine soja (wild soybean) (Eukaryotes > Plants > Eudicots > Pea family)
Genes are placed on KEGG's reference pathway by orthology. The organism may not use every step.
Class: Pathway map

## Reductive pentose phosphate cycle (Calvin cycle) (module M00165, complete in this genome)
(1) CO2 + D-Ribulose 1,5-bisphosphate => 3-Phospho-D-glycerate. D-Ribulose 1,5-bisphosphate + CO2 + H2O <=> 2 3-Phospho-D-glycerate (R00024, EC 4.1.1.39). Catalysed by ribulose-bisphosphate carboxylase large chain: rbcL (17675602); ribulose-bisphosphate carboxylase small chain: 114381256, 114381856, 114399962, 114400512.
(2) 3-Phospho-D-glycerate <=> 3-Phospho-D-glyceroyl phosphate. ATP + 3-Phospho-D-glycerate <=> ADP + 3-Phospho-D-glyceroyl phosphate (R01512, EC 2.7.2.3). Catalysed by phosphoglycerate kinase: 114382571, 114387053, 114387282, 114422076, 114422078.
(3) 3-Phospho-D-glyceroyl phosphate <=> D-Glyceraldehyde 3-phosphate. D-Glyceraldehyde 3-phosphate + Orthophosphate + NAD+ <=> 3-Phospho-D-glyceroyl phosphate + NADH + H+ (R01061, EC 1.2.1.12). Catalysed by glyceraldehyde 3-phosphate dehydrogenase (phosphorylating): 114380758, 114391229, 114396826, 114397956, 114406389, 114409924, 114410882, 114412272, 114416266, 114416267. Alternatively: D-Glyceraldehyde 3-phosphate + Orthophosphate + NADP+ <=> 3-Phospho-D-glyceroyl phosphate + NADPH + H+ (R01063, EC 1.2.1.13). Catalysed by glyceraldehyde-3-phosphate dehydrogenase (NADP+) (phosphorylating): 114390372, 114399964, 114408495, 114414517.
(4) D-Glyceraldehyde 3-phosphate <=> Glycerone phosphate (R01015, EC 5.3.1.1). Catalysed by triosephosphate isomerase (TIM): 114372464, 114377039, 114382330, 114388311, 114400531, 114407121.
(5) D-Glyceraldehyde 3-phosphate + Glycerone phosphate <=> D-Fructose 1,6-bisphosphate. D-Fructose 1,6-bisphosphate <=> Glycerone phosphate + D-Glyceraldehyde 3-phosphate (R01068, EC 4.1.2.13). Catalysed by fructose-bisphosphate aldolase, class I: 114369231, 114372317, 114374994, 114376067, 114379837, 114380228, 114380934, 114383578, 114384491, 114396276, 114402589, 114403329, 114407169, 114408432.
(6) D-Fructose 1,6-bisphosphate => D-Fructose 6-phosphate. D-Fructose 1,6-bisphosphate + H2O <=> D-Fructose 6-phosphate + Orthophosphate (R00762, EC 3.1.3.11). Catalysed by fructose-1,6-bisphosphatase I: 114369897, 114391176, 114396499, 114401533, 114415990, 114419007, 114419417, 114421369, 114422989.
(7) D-Fructose 6-phosphate + D-Glyceraldehyde 3-phosphate <=> D-Erythrose 4-phosphate + D-Xylulose 5-phosphate (R01067, EC 2.2.1.1). Catalysed by transketolase: 114369952, 114402431, 114405890.
(8) D-Erythrose 4-phosphate + Glycerone phosphate => Sedoheptulose 1,7-bisphosphate. Sedoheptulose 1,7-bisphosphate <=> Glycerone phosphate + D-Erythrose 4-phosphate (R01829, EC 4.1.2.13). Catalysed by fructose-bisphosphate aldolase, class I: 114369231, 114372317, 114374994, 114376067, 114379837, 114380228, 114380934, 114383578, 114384491, 114396276, 114402589, 114403329, 114407169, 114408432.
(9) From the product of step 7: D-Erythrose 4-phosphate + D-Fructose 6-phosphate <=> Sedoheptulose 7-phosphate + D-Glyceraldehyde 3-phosphate. Sedoheptulose 7-phosphate + D-Glyceraldehyde 3-phosphate <=> D-Erythrose 4-phosphate + D-Fructose 6-phosphate (R08575, EC 2.2.1.2). Catalysed by transaldolase: 114375759, 114386048, 114394267, 114396339, 114404832, 114405000, 114412139, 114413299, 114423822, 114424141.
(10) From the product of step 8: Sedoheptulose 1,7-bisphosphate => Sedoheptulose 7-phosphate. Sedoheptulose 1,7-bisphosphate + H2O <=> Sedoheptulose 7-phosphate + Orthophosphate (R01845, EC 3.1.3.37). Catalysed by sedoheptulose-bisphosphatase: 114380787, 114397271.
(11) Sedoheptulose 7-phosphate + D-Glyceraldehyde 3-phosphate <=> D-Ribose 5-phosphate + D-Xylulose 5-phosphate (R01641, EC 2.2.1.1). Catalysed by transketolase: 114369952, 114402431, 114405890.
(12) D-Ribose 5-phosphate <=> D-Ribulose 5-phosphate (R01056, EC 5.3.1.6). Catalysed by ribose 5-phosphate isomerase A: 114372290, 114386438, 114397918, 114403042, 114407692.
(13) From the product of step 11: D-Xylulose 5-phosphate <=> D-Ribulose 5-phosphate. D-Ribulose 5-phosphate <=> D-Xylulose 5-phosphate (R01529, EC 5.1.3.1). Catalysed by ribulose-phosphate 3-epimerase: 114391240, 114392110, 114400514, 114411844.
(14) D-Ribulose 5-phosphate => D-Ribulose 1,5-bisphosphate. ATP + D-Ribulose 5-phosphate <=> ADP + D-Ribulose 1,5-bisphosphate (R01523, EC 2.7.1.19). Catalysed by phosphoribulokinase: 114368998, 114407919.

## Photorespiration (module M00532, complete in this genome)
(1) D-Ribulose 1,5-bisphosphate => 2-Phosphoglycolate + 3-Phospho-D-glycerate. D-Ribulose 1,5-bisphosphate + Oxygen <=> 3-Phospho-D-glycerate + 2-Phosphoglycolate (R03140, EC 4.1.1.39). Catalysed by ribulose-bisphosphate carboxylase large chain: rbcL; ribulose-bisphosphate carboxylase small chain: 114381256, 114381856, 114399962, 114400512.
(2) 2-Phosphoglycolate => Glycolate. 2-Phosphoglycolate + H2O <=> Glycolate + Orthophosphate (R01334, EC 3.1.3.18). Catalysed by phosphoglycolate phosphatase: 114368909, 114396766, 114425140.
(3) Glycolate + Oxygen <=> Glyoxylate + Hydrogen peroxide (R00475, EC 1.1.3.15). Catalysed by (S)-2-hydroxy-acid oxidase: 114388119, 114412769, 114412771, 114421568, 114421569, 114421570, 114422159.
(4) Hydrogen peroxide => Oxygen. 2 Hydrogen peroxide <=> Oxygen + 2 H2O (R00009, EC 1.11.1.6). Catalysed by catalase: 114384499, 114393204, 114408510, 114414535.
(5) From the product of step 3: Glyoxylate + L-Glutamate => 2-Oxoglutarate + Glycine. Glycine + 2-Oxoglutarate <=> Glyoxylate + L-Glutamate (R00372, EC 2.6.1.4, 2.6.1.44). Catalysed by alanine-glyoxylate transaminase / (R)-3-amino-2-methylpropionate-pyruvate transaminase: 114380838, 114394510, 114406010, 114413150, 114416718, 114421900; alanine-glyoxylate transaminase / serine-glyoxylate transaminase / serine-pyruvate transaminase: 114396764, 114423302; glutamate--glyoxylate aminotransferase: 114380572, 114409594.
  Alternative to step 5: Glyoxylate => Glycine. L-Alanine + Glyoxylate <=> Pyruvate + Glycine (R00369, EC 2.6.1.44). Catalysed by alanine-glyoxylate transaminase / (R)-3-amino-2-methylpropionate-pyruvate transaminase: 114380838, 114394510, 114406010, 114413150, 114416718, 114421900; alanine-glyoxylate transaminase / serine-glyoxylate transaminase / serine-pyruvate transaminase: 114396764, 114423302; glutamate--glyoxylate aminotransferase: 114380572, 114409594.
(6) Glycine => L-Serine. 5,10-Methylenetetrahydrofolate + Glycine + H2O <=> Tetrahydrofolate + L-Serine (R00945, EC 2.1.2.1). Catalysed by glycine hydroxymethyltransferase: 114368937, 114376038, 114379425, 114384573, 114395743, 114396330, 114412881, 114415361, 114421648, 114422266, 114423034.
(7) L-Serine + Glyoxylate <=> Hydroxypyruvate + Glycine (R00588, EC 2.6.1.45). Catalysed by alanine-glyoxylate transaminase / serine-glyoxylate transaminase / serine-pyruvate transaminase: 114396764, 114423302.
(8) Hydroxypyruvate => D-Glycerate. D-Glycerate + NAD+ <=> Hydroxypyruvate + NADH + H+ (R01388, EC 1.1.1.29, 1.1.1.81). Catalysed by glycerate dehydrogenase: 114369623, 114402970; glyoxylate/hydroxypyruvate reductase: 114418519, 114418522, 114418524. Alternatively: D-Glycerate + NADP+ <=> Hydroxypyruvate + NADPH + H+ (R01392, EC 1.1.1.79, 1.1.1.81). Catalysed by glyoxylate/hydroxypyruvate reductase: 114418519, 114418522, 114418524; glyoxylate/succinic semialdehyde reductase: 114377558, 114389056, 114418344.
(9) D-Glycerate => 3-Phospho-D-glycerate. ATP + D-Glycerate <=> ADP + 3-Phospho-D-glycerate (R01514, EC 2.7.1.31). Catalysed by D-glycerate 3-kinase: 114377266, 114386362.
(10) From the product of step 7: Glycine => Ammonia. Glycine + Tetrahydrofolate + NAD+ <=> 5,10-Methylenetetrahydrofolate + Ammonia + CO2 + NADH + H+ (R01221, EC 1.4.1.27). Catalysed by glycine cleavage system P protein (glycine dehydrogenase): 114384869, 114393669, 114408819, 114414819; dihydrolipoyl dehydrogenase: 114367743, 114388466, 114392256, 114394030, 114419928, 114419982; glycine cleavage system T protein (aminomethyltransferase): 114367918, 114388631, 114393256, 114420185; glycine cleavage system H protein: 114375832, 114401680, 114403751, 114419784, 114422888.

## Pentose phosphate pathway (Pentose phosphate cycle) (module M00004, complete in this genome)
(1) beta-D-Glucose 6-phosphate => D-Glucono-1,5-lactone 6-phosphate. beta-D-Glucose 6-phosphate + NADP+ <=> D-Glucono-1,5-lactone 6-phosphate + NADPH + H+ (R02736, EC 1.1.1.363, 1.1.1.49). Catalysed by glucose-6-phosphate 1-dehydrogenase: 114385570, 114390592, 114396354, 114400345, 114400453, 114400459, 114407524, 114417970, 114422349. Alternatively: beta-D-Glucose 6-phosphate + NAD+ <=> D-Glucono-1,5-lactone 6-phosphate + NADH + H+ (R10907, EC 1.1.1.363). Catalysed by glucose-6-phosphate 1-dehydrogenase: 114385570, 114390592, 114396354, 114400345, 114400453, 114400459, 114407524, 114417970, 114422349.
(2) D-Glucono-1,5-lactone 6-phosphate => 6-Phospho-D-gluconate. D-Glucono-1,5-lactone 6-phosphate + H2O <=> 6-Phospho-D-gluconate (R02035, EC 3.1.1.31). Catalysed by 6-phosphogluconolactonase: 114384334, 114384373, 114387584, 114410253, 114412217, 114415598.
(3) 6-Phospho-D-gluconate => D-Ribulose 5-phosphate. 6-Phospho-D-gluconate + NADP+ <=> D-Ribulose 5-phosphate + CO2 + NADPH + H+ (R01528, EC 1.1.1.44). Catalysed by 6-phosphogluconate dehydrogenase: 114395978, 114400002, 114413429, 114421060, 114422775. Alternatively: 6-Phospho-D-gluconate + NAD+ <=> D-Ribulose 5-phosphate + CO2 + NADH + H+ (R10221, EC 1.1.1.343). Catalysed by 6-phosphogluconate dehydrogenase: 114395978, 114400002, 114413429, 114421060, 114422775.
(4) D-Ribulose 5-phosphate <=> D-Xylulose 5-phosphate. Reaction R01529 (114391240, 114392110, 114400514, 114411844), as in step 13 of module M00165.
(5) From the product of step 3: D-Ribulose 5-phosphate <=> D-Ribose 5-phosphate. Reaction R01056 (114372290, 114386438, 114397918, 114403042, 114407692), as in step 12 of module M00165.
(6) D-Ribose 5-phosphate + D-Xylulose 5-phosphate <=> Sedoheptulose 7-phosphate + D-Glyceraldehyde 3-phosphate. Reaction R01641 (114369952, 114402431, 114405890), as in step 11 of module M00165.
(7) Sedoheptulose 7-phosphate + D-Glyceraldehyde 3-phosphate <=> D-Erythrose 4-phosphate + D-Fructose 6-phosphate. Reaction R08575 (114375759, 114386048, 114394267, 114396339, 114404832, 114405000, 114412139, 114413299, 114423822, 114424141), as in step 9 of module M00165.
(8) D-Erythrose 4-phosphate + D-Xylulose 5-phosphate <=> D-Fructose 6-phosphate + D-Glyceraldehyde 3-phosphate. Reaction R01067 (114369952, 114402431, 114405890), as in step 7 of module M00165.
(9) D-Fructose 6-phosphate <=> alpha-D-Glucose 6-phosphate. alpha-D-Glucose 6-phosphate <=> D-Fructose 6-phosphate (R13199, EC 5.3.1.9). Catalysed by glucose-6-phosphate isomerase: 114395316, 114400773, 114408646, 114409196, 114414100, 114415233.
(10) alpha-D-Glucose 6-phosphate <=> beta-D-Glucose 6-phosphate (R02739, EC 5.3.1.9). Catalysed by glucose-6-phosphate isomerase: 114395316, 114400773, 114408646, 114409196, 114414100, 114415233.

## Glycolysis (Embden-Meyerhof pathway), glucose => pyruvate (module M00001, complete in this genome)
(1) alpha-D-Glucose => alpha-D-Glucose 6-phosphate. ATP + alpha-D-Glucose <=> ADP + alpha-D-Glucose 6-phosphate (R01786, EC 2.7.1.1). Catalysed by hexokinase: 114374110, 114377610, 114378095, 114384663, 114394236, 114407656, 114407667, 114411602, 114413545, 114418864, 114421140, 114424667, 114425599.
(2) alpha-D-Glucose 6-phosphate <=> D-Fructose 6-phosphate. Reaction R13199 (114395316, 114400773, 114408646, 114409196, 114414100, 114415233), as in step 9 of module M00004.
(3) D-Fructose 6-phosphate => D-Fructose 1,6-bisphosphate. ATP + D-Fructose 6-phosphate <=> ADP + D-Fructose 1,6-bisphosphate (R00756, EC 2.7.1.11). Catalysed by 6-phosphofructokinase 1: 114370976, 114373386, 114386467, 114397627, 114407485, 114409146, 114409468, 114413531, 114415179, 114417974, 114418882, 114420256, 114422460, 114423093, 114423646.
(4) D-Fructose 1,6-bisphosphate <=> Glycerone phosphate + D-Glyceraldehyde 3-phosphate. Reaction R01068 (114369231, 114372317, 114374994, 114376067, 114379837, 114380228, 114380934, 114383578, 114384491, 114396276, 114402589, 114403329, 114407169, 114408432), as in step 5 of module M00165.
(5) Glycerone phosphate <=> D-Glyceraldehyde 3-phosphate. Reaction R01015 (114372464, 114377039, 114382330, 114388311, 114400531, 114407121), as in step 4 of module M00165.
(6) D-Glyceraldehyde 3-phosphate <=> 3-Phospho-D-glyceroyl phosphate. Reaction R01061 (114380758, 114391229, 114396826, 114397956, 114406389, 114409924, 114410882, 114412272, 114416266, 114416267), as in step 3 of module M00165. Alternatively: Reaction R01063 (114390372, 114399964, 114408495, 114414517), as in step 3 of module M00165.
(7) 3-Phospho-D-glyceroyl phosphate <=> 3-Phospho-D-glycerate. Reaction R01512 (114382571, 114387053, 114387282, 114422076, 114422078), as in step 2 of module M00165.
(8) 3-Phospho-D-glycerate <=> 2-Phospho-D-glycerate. 2-Phospho-D-glycerate <=> 3-Phospho-D-glycerate (R01518, EC 5.4.2.11, 5.4.2.12). Catalysed by 2,3-bisphosphoglycerate-dependent phosphoglycerate mutase: 114381220, 114409306, 114413132, 114415341, 114424414; 2,3-bisphosphoglycerate-independent phosphoglycerate mutase: 114396118, 114425287; 2,3-bisphosphoglycerate-dependent phosphoglycerate mutase: 114412366, 114412367.
(9) 2-Phospho-D-glycerate <=> Phosphoenolpyruvate. 2-Phospho-D-glycerate <=> Phosphoenolpyruvate + H2O (R00658, EC 4.2.1.11). Catalysed by enolase 1/2/3: 114368628, 114385020, 114389052, 114400278, 114403448, 114407159, 114409545, 114416661.
(10) Phosphoenolpyruvate => Pyruvate. ATP + Pyruvate <=> ADP + Phosphoenolpyruvate (R00200, EC 2.7.1.40). Catalysed by pyruvate kinase: 114367997, 114369126, 114371094, 114371219, 114371248, 114372281, 114381631, 114382277, 114390409, 114391214, 114391601, 114398116, 114400037, 114402536, 114403057, 114403245, 114403331, 114403515, 114407150, 114411623, 114419823, 114422928.

## Citrate cycle (TCA cycle, Krebs cycle) (module M00009, complete in this genome)
(1) Acetyl-CoA + Oxaloacetate <=> Citrate. Citrate + CoA <=> Acetyl-CoA + H2O + Oxaloacetate (R00351, EC 2.3.3.1). Catalysed by citrate synthase: 114385157, 114385729, 114396563, 114402050, 114422019, 114423370.
(2) Citrate => Isocitrate. Citrate <=> cis-Aconitate + H2O (R01325, EC 4.2.1.3). Catalysed by aconitate hydratase: 114372894, 114373838, 114378116, 114380291, 114417311, 114419499. Then: Isocitrate <=> cis-Aconitate + H2O (R01900, EC 4.2.1.3). Catalysed by aconitate hydratase: 114372894, 114373838, 114378116, 114380291, 114417311, 114419499. Alternatively: Citrate <=> Isocitrate (R01324, EC 4.2.1.3). Catalysed by aconitate hydratase: 114372894, 114373838, 114378116, 114380291, 114417311, 114419499.
(3) Isocitrate => 2-Oxoglutarate. Isocitrate + NADP+ <=> Oxalosuccinate + NADPH + H+ (R01899, EC 1.1.1.42). Catalysed by isocitrate dehydrogenase: 114384918, 114387856, 114397767, 114411666, 114422035. Then: Oxalosuccinate <=> 2-Oxoglutarate + CO2 (R00268, EC 1.1.1.42). Catalysed by isocitrate dehydrogenase: 114384918, 114387856, 114397767, 114411666, 114422035. Alternatively: Isocitrate + NADP+ <=> 2-Oxoglutarate + CO2 + NADPH + H+ (R00267, EC 1.1.1.42). Catalysed by isocitrate dehydrogenase: 114384918, 114387856, 114397767, 114411666, 114422035. Alternatively: Isocitrate + NAD+ <=> 2-Oxoglutarate + CO2 + NADH + H+ (R00709, EC 1.1.1.41). Catalysed by isocitrate dehydrogenase (NAD+): 114371911, 114377004, 114381046, 114382456, 114382998, 114390835.
(4) 2-Oxoglutarate + Enzyme N6-(lipoyl)lysine => [Dihydrolipoyllysine-residue succinyltransferase] S-succinyldihydrolipoyllysine. 2-Oxoglutarate + Thiamin diphosphate <=> 3-Carboxy-1-hydroxypropyl-ThPP + CO2 (R00621, EC 1.2.4.2). Catalysed by 2-oxoglutarate dehydrogenase E1 component: 114385374, 114396595, 114401438. Then: 3-Carboxy-1-hydroxypropyl-ThPP + Enzyme N6-(lipoyl)lysine <=> [Dihydrolipoyllysine-residue succinyltransferase] S-succinyldihydrolipoyllysine + Thiamin diphosphate (R03316, EC 1.2.4.2). Catalysed by 2-oxoglutarate dehydrogenase E1 component: 114385374, 114396595, 114401438. Alternatively: 2-Oxoglutarate + Enzyme N6-(lipoyl)lysine <=> [Dihydrolipoyllysine-residue succinyltransferase] S-succinyldihydrolipoyllysine + CO2 (R01700, EC 1.2.4.2). Catalysed by 2-oxoglutarate dehydrogenase E1 component: 114385374, 114396595, 114401438.
(5) [Dihydrolipoyllysine-residue succinyltransferase] S-succinyldihydrolipoyllysine => Succinyl-CoA + Enzyme N6-(dihydrolipoyl)lysine. Succinyl-CoA + Enzyme N6-(dihydrolipoyl)lysine <=> CoA + [Dihydrolipoyllysine-residue succinyltransferase] S-succinyldihydrolipoyllysine (R02570, EC 2.3.1.61). Catalysed by 2-oxoglutarate dehydrogenase E2 component (dihydrolipoamide succinyltransferase): 114384874, 114402408.
(6) Enzyme N6-(dihydrolipoyl)lysine => Enzyme N6-(lipoyl)lysine. Enzyme N6-(dihydrolipoyl)lysine + NAD+ <=> Enzyme N6-(lipoyl)lysine + NADH + H+ (R07618, EC 1.8.1.4). Catalysed by dihydrolipoyl dehydrogenase: 114367743, 114388466, 114392256, 114394030, 114419928, 114419982.
(7) Succinyl-CoA <=> Succinate. GTP + Succinate + CoA <=> GDP + Orthophosphate + Succinyl-CoA (R00432, EC 6.2.1.4). Catalysed by succinyl-CoA synthetase alpha subunit: 114368701, 114390725; succinyl-CoA synthetase beta subunit: 114371938, 114382477. Alternatively: ITP + Succinate + CoA <=> IDP + Orthophosphate + Succinyl-CoA (R00727, EC 6.2.1.4). Catalysed by succinyl-CoA synthetase alpha subunit: 114368701, 114390725; succinyl-CoA synthetase beta subunit: 114371938, 114382477.
(8) Succinate <=> Fumarate. Quinone + Succinate <=> Hydroquinone + Fumarate (R02164, EC 1.3.5.1). Catalysed by succinate dehydrogenase (ubiquinone) flavoprotein subunit: 114377376, 114382284, 114420644; succinate dehydrogenase (ubiquinone) iron-sulfur subunit: 114372048, 114390696, 114400248; succinate dehydrogenase (ubiquinone) cytochrome b560 subunit: 114417312; succinate dehydrogenase (ubiquinone) subunit 4: orf116 (38334416).
(9) Fumarate <=> (S)-Malate. (S)-Malate <=> Fumarate + H2O (R01082, EC 4.2.1.2). Catalysed by fumarate hydratase, class II: 114372541, 114378704, 114378710.
(10) (S)-Malate <=> Oxaloacetate. (S)-Malate + NAD+ <=> Oxaloacetate + NADH + H+ (R00342, EC 1.1.1.37). Catalysed by malate dehydrogenase: 114371130, 114377770, 114381489; malate dehydrogenase: 114377201, 114379829, 114393002, 114410847, 114411857, 114416798, 114419443, 114421348, 114422694.

## C4-dicarboxylic acid cycle, NAD - malic enzyme type (module M00171, complete in this genome)
(1) Phosphoenolpyruvate => Oxaloacetate. Orthophosphate + Oxaloacetate <=> H2O + Phosphoenolpyruvate + CO2 (R00345, EC 4.1.1.31). Catalysed by phosphoenolpyruvate carboxylase: 114369607, 114375715, 114376254, 114380060, 114380170, 114380578, 114388461, 114414168, 114416788, 114417103.
(2) Oxaloacetate <=> L-Aspartate. L-Aspartate + 2-Oxoglutarate <=> Oxaloacetate + L-Glutamate (R00355, EC 2.6.1.1). Catalysed by aspartate aminotransferase, cytoplasmic: 114409091, 114415119; aspartate aminotransferase, mitochondrial: 114416766, 114417089.
(3) L-Aspartate <=> Oxaloacetate. Reaction R00355 (114409091, 114415119, 114416766, 114417089), as in step 2 of module M00171.
(4) Oxaloacetate <=> (S)-Malate. Reaction R00342 (114371130, 114377770, 114381489, 114377201, 114379829, 114393002, 114410847, 114411857, 114416798, 114419443, 114421348, 114422694), as in step 10 of module M00009.
(5) (S)-Malate <=> Pyruvate. (S)-Malate + NAD+ <=> Pyruvate + CO2 + NADH + H+ (R00214, EC 1.1.1.39). Catalysed by malate dehydrogenase (decarboxylating): 114366896, 114394531, 114405779, 114406445, 114418473.
(6) Pyruvate <=> L-Alanine. L-Alanine + 2-Oxoglutarate <=> Pyruvate + L-Glutamate (R00258, EC 2.6.1.2). Catalysed by alanine transaminase: 114390727, 114418222; glutamate--glyoxylate aminotransferase: 114380572, 114409594.
(7) L-Alanine <=> Pyruvate. Reaction R00258 (114390727, 114418222, 114380572, 114409594), as in step 6 of module M00171.
(8) Pyruvate => Phosphoenolpyruvate. ATP + Pyruvate + Orthophosphate <=> AMP + Phosphoenolpyruvate + Diphosphate (R00206, EC 2.7.9.1). Catalysed by pyruvate, orthophosphate dikinase: 114393782, 114420101.

## Glyoxylate cycle (module M00012, complete in this genome)
(1) Acetyl-CoA + Oxaloacetate <=> Citrate. Reaction R00351 (114385157, 114385729, 114396563, 114402050, 114422019, 114423370), as in step 1 of module M00009.
(2) Citrate => cis-Aconitate. Reaction R01325 (114372894, 114373838, 114378116, 114380291, 114417311, 114419499), as in step 2 of module M00009.
(3) cis-Aconitate => Isocitrate. Reaction R01900 (114372894, 114373838, 114378116, 114380291, 114417311, 114419499), as in step 2 of module M00009.
(4) Isocitrate => Glyoxylate. Isocitrate <=> Succinate + Glyoxylate (R00479, EC 4.1.3.1). Catalysed by isocitrate/methylisocitrate lyase: 114379086, 114417293.
(5) Acetyl-CoA + Glyoxylate <=> (S)-Malate. (S)-Malate + CoA <=> Acetyl-CoA + H2O + Glyoxylate (R00472, EC 2.3.3.9). Catalysed by malate synthase: 114393247, 114394120, 114412039.
(6) (S)-Malate <=> Oxaloacetate. Reaction R00342 (114371130, 114377770, 114381489, 114377201, 114379829, 114393002, 114410847, 114411857, 114416798, 114419443, 114421348, 114422694), as in step 10 of module M00009.

## C4-dicarboxylic acid cycle, NADP - malic enzyme type (module M00172, complete in this genome)
(1) Phosphoenolpyruvate => Oxaloacetate. Reaction R00345 (114369607, 114375715, 114376254, 114380060, 114380170, 114380578, 114388461, 114414168, 114416788, 114417103), as in step 1 of module M00171.
(2) Oxaloacetate <=> (S)-Malate. (S)-Malate + NADP+ <=> Oxaloacetate + NADPH + H+ (R00343, EC 1.1.1.82). Catalysed by malate dehydrogenase (NADP+): 114372222, 114403577.
(3) (S)-Malate <=> Pyruvate + CO2. (S)-Malate + NADP+ <=> Pyruvate + CO2 + NADPH + H+ (R00216, EC 1.1.1.40). Catalysed by malate dehydrogenase (oxaloacetate-decarboxylating)(NADP+): 114376102, 114387794, 114390585, 114407760, 114409139, 114413553, 114415172, 114424315.
(4) Pyruvate => Phosphoenolpyruvate. Reaction R00206 (114393782, 114420101), as in step 8 of module M00171.

## Glycine cleavage system (module M00621, complete in this genome)
(1) Glycine + Lipoylprotein <=> [Protein]-S8-aminomethyldihydrolipoyllysine + CO2 (R03425, EC 1.4.4.2). Catalysed by glycine cleavage system P protein (glycine dehydrogenase): 114384869, 114393669, 114408819, 114414819.
(2) [Protein]-S8-aminomethyldihydrolipoyllysine + Tetrahydrofolate <=> Dihydrolipoylprotein + 5,10-Methylenetetrahydrofolate + Ammonia (R04125, EC 2.1.2.10). Catalysed by glycine cleavage system T protein (aminomethyltransferase): 114367918, 114388631, 114393256, 114420185.
(3) Dihydrolipoylprotein => Lipoylprotein. Dihydrolipoylprotein + NAD+ <=> Lipoylprotein + NADH + H+ (R03815, EC 1.8.1.4). Catalysed by dihydrolipoyl dehydrogenase: 114367743, 114388466, 114392256, 114394030, 114419928, 114419982.
(4) From the substrate of step 2: Glycine + Tetrahydrofolate => Ammonia + 5,10-Methylenetetrahydrofolate. Reaction R01221 (114384869, 114393669, 114408819, 114414819, 114367743, 114388466, 114392256, 114394030, 114419928, 114419982, 114367918, 114388631, 114393256, 114420185, 114375832, 114401680, 114403751, 114419784, 114422888), as in step 10 of module M00532.

## Serine biosynthesis, glycerate-3P => serine (module M00020, complete in this genome)
(1) 3-Phospho-D-glycerate => 3-Phosphonooxypyruvate. 3-Phospho-D-glycerate + NAD+ <=> 3-Phosphonooxypyruvate + NADH + H+ (R01513, EC 1.1.1.95). Catalysed by D-3-phosphoglycerate dehydrogenase / 2-oxoglutarate reductase: 114371249, 114374605, 114403457, 114417885, 114422535.
(2) 3-Phosphonooxypyruvate => O-Phospho-L-serine. O-Phospho-L-serine + 2-Oxoglutarate <=> 3-Phosphonooxypyruvate + L-Glutamate (R04173, EC 2.6.1.52). Catalysed by phosphoserine aminotransferase: 114376268, 114381016, 114419293.
(3) O-Phospho-L-serine => L-Serine. O-Phospho-L-serine + H2O <=> L-Serine + Orthophosphate (R00582, EC 3.1.3.3). Catalysed by phosphoserine phosphatase: 114409667, 114416619.

## Cysteine biosynthesis, serine => cysteine (module M00021, complete in this genome)
(1) L-Serine => O-Acetyl-L-serine. L-Serine + Acetyl-CoA <=> O-Acetyl-L-serine + CoA (R00586, EC 2.3.1.30). Catalysed by serine O-acetyltransferase: 114373705, 114381026, 114384450, 114389639, 114389731, 114391684, 114396321, 114403099, 114418535, 114419310, 114423507.
(2) O-Acetyl-L-serine + Hydrogen sulfide => L-Cysteine. O-Acetyl-L-serine + Hydrogen sulfide <=> L-Cysteine + Acetate (R00897, EC 2.5.1.47). Catalysed by cysteine synthase: 114367732, 114372134, 114372547, OAS-TL1 (114376109), 114382935, 114388455, 114389257, 114400543, 114402533, 114402534, 114403265, 114407675, 114419630; L-3-cyanoalanine synthase/ cysteine synthase: 114397550, 114425218.

## Malonate semialdehyde pathway, propanoyl-CoA => acetyl-CoA (module M00013, partly present)
(1) Propanoyl-CoA => Propenoyl-CoA. Propanoyl-CoA + Oxygen <=> Propenoyl-CoA + Hydrogen peroxide (R12356, EC 1.3.3.6). Catalysed by acyl-CoA oxidase: 114376396, 114380189, 114383859, 114397501, 114406119, 114412191, 114413129, 114417151, 114419079, 114423539.
(2) Propenoyl-CoA => 3-Hydroxypropionyl-CoA. Reaction R03045. No gene is listed for this step.
(3) 3-Hydroxypropionyl-CoA => 3-Hydroxypropanoate. 3-Hydroxypropanoate + CoA <=> 3-Hydroxypropionyl-CoA + H2O (R03158, EC 3.1.2.4). Catalysed by 3-hydroxyisobutyryl-CoA hydrolase: 114383008, 114389044, 114390644, 114393335, 114396723, 114406555, 114413600, 114421179, 114423344.
(4) 3-Hydroxypropanoate => 3-Oxopropanoate. 3-Hydroxypropanoate + NAD+ <=> 3-Oxopropanoate + NADH + H+ (R01608, EC 1.1.1.59). Catalysed by 3-hydroxyisobutyrate/3-hydroxypropionate dehydrogenase: 114367182, 114386757.
(5) 3-Oxopropanoate => Acetyl-CoA. 3-Oxopropanoate + CoA + NAD+ <=> Acetyl-CoA + CO2 + NADH + H+ (R00705, EC 1.2.1.18, 1.2.1.27). Catalysed by malonate-semialdehyde dehydrogenase (acetylating) / methylmalonate-semialdehyde dehydrogenase: 114388180, 114419427, 114421362, 114423044. Alternatively: 3-Oxopropanoate + CoA + NADP+ <=> Acetyl-CoA + CO2 + NADPH + H+ (R00706, EC 1.2.1.18). Catalysed by malonate-semialdehyde dehydrogenase (acetylating) / methylmalonate-semialdehyde dehydrogenase: 114388180, 114419427, 114421362, 114423044.

## Further reactions
  Acetyl-CoA => Malonyl-CoA. ATP + Acetyl-CoA + HCO3- <=> ADP + Orthophosphate + Malonyl-CoA (R00742, EC 6.4.1.2). Catalysed by acetyl-CoA carboxylase, biotin carboxylase subunit: 114413496, 114421106; acetyl-CoA carboxylase carboxyl transferase subunit alpha: 114395443, 114395444, 114395942; acetyl-CoA carboxylase carboxyl transferase subunit beta: accD (17675648); acetyl-CoA carboxylase biotin carboxyl carrier protein: 114381164, 114397683, 114397707, 114400768, 114425151.
  Succinate semialdehyde <=> 4-Hydroxybutanoic acid. 4-Hydroxybutanoic acid + NADP+ <=> Succinate semialdehyde + H+ + NADPH (R09281, EC 1.1.1.-). Catalysed by glyoxylate/succinic semialdehyde reductase: 114377558, 114389056, 114418344.
  Acetoacetyl-CoA <=> Acetyl-CoA. 2 Acetyl-CoA <=> CoA + Acetoacetyl-CoA (R00238, EC 2.3.1.9). Catalysed by acetyl-CoA C-acetyltransferase: 114385080, 114392730, 114403775, 114420245.
  Acetate => Acetyl-CoA. ATP + Acetate + CoA <=> AMP + Diphosphate + Acetyl-CoA (R00235, EC 6.2.1.1). Catalysed by acetyl-CoA synthetase: 114390595, 114400183; acetate/butyrate---CoA ligase: 114367524, 114393522, 114419987.
  Formate + Tetrahydrofolate => 10-Formyltetrahydrofolate. Tetrahydrofolate + Formate + ATP <=> ADP + Orthophosphate + 10-Formyltetrahydrofolate (R00943, EC 6.3.4.3). Catalysed by formate--tetrahydrofolate ligase: 114370025, 114372299, 114402661.
  5,10-Methylenetetrahydrofolate => 5-Methyltetrahydrofolate. 5-Methyltetrahydrofolate + NAD+ <=> 5,10-Methylenetetrahydrofolate + NADH + H+ (R07168, EC 1.5.1.54). Catalysed by methylenetetrahydrofolate reductase (NADH): 114410490, 114417487.
  Oxaloacetate => Phosphoenolpyruvate. ATP + Oxaloacetate <=> ADP + Phosphoenolpyruvate + CO2 (R00341, EC 4.1.1.49). Catalysed by phosphoenolpyruvate carboxykinase (ATP): 114368946, 114408938, 114409171, 114414249, 114414670, 114423018.
  D-Ribose 5-phosphate <=> 5-Phospho-alpha-D-ribose 1-diphosphate. ATP + D-Ribose 5-phosphate <=> AMP + 5-Phospho-alpha-D-ribose 1-diphosphate (R01049, EC 2.7.6.1). Catalysed by ribose-phosphate pyrophosphokinase: 114392004, 114406434, 114412261, 114418837.
  2-Oxoglutarate <=> L-Glutamate. L-Glutamate + NADP+ + H2O <=> 2-Oxoglutarate + Ammonia + NADPH + H+ (R00248, EC 1.4.1.3). Catalysed by glutamate dehydrogenase (NAD(P)+): 114372936, 114383563, 114389015, 114390140, 114392279, 114398958, 114412223, 114423307.
  Pyruvate => Acetyl-CoA. Pyruvate + CoA + NAD+ <=> Acetyl-CoA + CO2 + NADH + H+ (R00209, EC 1.2.1.104). Catalysed by pyruvate dehydrogenase E1 component subunit alpha: 114379606, 114390514, 114396280, 114397949, 114398832, 114407838, 114418262, 114423215; pyruvate dehydrogenase E1 component subunit beta: 114384209, 114385083, 114385155, 114393884, 114402588, 114412767, 114421566; dihydrolipoyl dehydrogenase: 114367743, 114388466, 114392256, 114394030, 114419928, 114419982; pyruvate dehydrogenase E2 component (dihydrolipoyllysine-residue acetyltransferase): 114371913, 114372144, 114390770, 114403191, 114403258, 114403272, 114413316, 114418144.
  Butanoyl-CoA => Crotonoyl-CoA. Butanoyl-CoA + FAD <=> FADH2 + Crotonoyl-CoA (R01175, EC 1.3.3.6). Catalysed by acyl-CoA oxidase: 114376396, 114380189, 114383859, 114397501, 114406119, 114412191, 114413129, 114417151, 114419079, 114423539.
  (S)-3-Hydroxybutanoyl-CoA <=> Acetoacetyl-CoA. (S)-3-Hydroxybutanoyl-CoA + NADP+ <=> Acetoacetyl-CoA + NADPH + H+ (R01976, EC 1.1.1.157). Catalysed by 3-hydroxybutyryl-CoA dehydrogenase: 114416939.
  D-Glyceraldehyde 3-phosphate => 3-Phospho-D-glycerate. D-Glyceraldehyde 3-phosphate + NADP+ + H2O <=> 3-Phospho-D-glycerate + NADPH + H+ (R01058, EC 1.2.1.9). Catalysed by glyceraldehyde-3-phosphate dehydrogenase (NADP+): 114392594, 114393589, 114394200.
  2-Oxoglutarate => Succinyl-CoA. 2-Oxoglutarate + CoA + NAD+ <=> Succinyl-CoA + CO2 + NADH + H+ (R08549, EC 1.2.1.105). Catalysed by 2-oxoglutarate dehydrogenase E1 component: 114385374, 114396595, 114401438; dihydrolipoyl dehydrogenase: 114367743, 114388466, 114392256, 114394030, 114419928, 114419982; 2-oxoglutarate dehydrogenase E2 component (dihydrolipoamide succinyltransferase): 114384874, 114402408.
  alpha-D-Glucose 6-phosphate <=> beta-D-Fructose 6-phosphate (R02740, EC 5.3.1.9). Catalysed by glucose-6-phosphate isomerase: 114395316, 114400773, 114408646, 114409196, 114414100, 114415233.
  L-Serine => Ammonia + Pyruvate. L-Serine <=> Pyruvate + Ammonia (R00220, EC 4.3.1.19). Catalysed by threonine dehydratase: 114371961, 114382762.
  Formate => CO2. Formate + NAD+ <=> H+ + CO2 + NADH (R00519, EC 1.17.1.9). Catalysed by formate dehydrogenase: 114376174, 114399039, 114400294.
  D-Gluconic acid => 6-Phospho-D-gluconate. ATP + D-Gluconic acid <=> ADP + 6-Phospho-D-gluconate (R01737, EC 2.7.1.12). Catalysed by gluconokinase: 114395129, 114423876.
  Formaldehyde => Formate. S-Formylglutathione + H2O <=> Formate + Glutathione (R00527, EC 3.1.2.12). Catalysed by S-formylglutathione hydrolase: 114371899, 114393101.
  Formaldehyde => Formate. S-(Hydroxymethyl)glutathione + NAD+ <=> S-Formylglutathione + NADH + H+ (R06983, EC 1.1.1.284). Catalysed by S-(hydroxymethyl)glutathione dehydrogenase / alcohol dehydrogenase: 114370868, 114379530, 114379976, 114379977, 114380456, 114384961, 114400347, 114400623, 114400645, 114403760, 114406973.
  Formamide => Formate + Ammonia. Formamide + H2O <=> Formate + Ammonia (R00524, EC 3.5.1.49). Catalysed by formamidase: 114394036.

## Modules complete in this genome
  Serine biosynthesis, glycerate-3P => serine (M00020)
  Cysteine biosynthesis, serine => cysteine (M00021)
  Citrate cycle, first carbon oxidation, oxaloacetate => 2-oxoglutarate (M00010)
  Citrate cycle, second carbon oxidation, 2-oxoglutarate => oxaloacetate (M00011)
  Glyoxylate cycle (M00012)
  Glycolysis, core module involving three-carbon compounds (M00002)
  Pentose phosphate pathway (Pentose phosphate cycle) (M00004)
  PRPP biosynthesis, ribose-5P => PRPP (M00005)
  Pentose phosphate pathway, oxidative phase, glucose-6P => ribulose-5P (M00006)
  Glycolysis (Embden-Meyerhof pathway), glucose => pyruvate (M00001)
  Pentose phosphate pathway, non-oxidative phase, fructose-6P => ribose-5P (M00007)
  Citrate cycle (TCA cycle, Krebs cycle) (M00009)
  C4-dicarboxylic acid cycle, phosphoenolpyruvate carboxykinase type (M00170)
  C4-dicarboxylic acid cycle, NAD - malic enzyme type (M00171)
  C4-dicarboxylic acid cycle, NADP - malic enzyme type (M00172)
  Glycine cleavage system (M00621)
  Photorespiration (M00532)
  CAM (Crassulacean acid metabolism), dark (M00168)
  Pyruvate oxidation, pyruvate => acetyl-CoA (M00307)
  Reductive pentose phosphate cycle (Calvin cycle) (M00165)
  CAM (Crassulacean acid metabolism), light (M00169)
